AGORA2 Fulvimarina pelagi DSM 15513: genome-scale metabolic model of Fulvimarina pelagi DSM 15513 (version 2.01)
AGORA2 reconstructs the metabolism of human-associated microbes: drafts from KBase/ModelSEED refined with the DEMETER pipeline (Heinken et al. 2023, PMID 36658342).

The model has 1344 reactions, 1237 metabolites and 684 genes. Metabolites by compartment: cytosol 1033, extracellular space 102, periplasm 102.

Subsystems (reactions, genes):
- Transport, periplasmatic: 214, 0
- Glycerophospholipid metabolism: 171, 22
- Fatty acid synthesis: 131, 28
- Exchange/demand reaction: 110, 102
- Nucleotide interconversion: 42, 26
- Lipopolysaccharide biosynthesis: 30, 9
- Vitamin B12 metabolism: 28, 18
- Arginine and proline metabolism: 27, 30
- Valine, leucine, and isoleucine metabolism: 27, 18
- Glycolysis/gluconeogenesis: 25, 28
- Pentose phosphate pathway: 23, 18
- Cell wall biosynthesis: 23, 23
- Citric acid cycle: 21, 20
- Glycine, serine, alanine, and threonine metabolism: 21, 30
- Folate metabolism: 20, 17
- Glyoxylate and dicarboxylate metabolism: 19, 17
- Methionine and cysteine metabolism: 18, 17
- Peptide metabolism: 18, 4
- Terpenoid backbone biosynthesis: 17, 8
- Ubiquinone and other terpenoid-quinone biosynthesis: 16, 5
- Reactions with no subsystem: 16, 13
- NAD metabolism: 14, 13
- Pyruvate metabolism: 13, 18
- Vitamin B6 metabolism: 12, 7
- Starch and sucrose metabolism: 12, 8
- Lysine metabolism: 12, 5
- Histidine metabolism: 12, 15
- Phenylalanine metabolism: 12, 12
- Aminosugar metabolism: 11, 11
- Purine synthesis: 11, 12
- Vitamin B2 metabolism: 11, 9
- Butanoate metabolism: 10, 8
- Tryptophan metabolism: 10, 9
- CoA synthesis: 10, 8
- Fructose and mannose metabolism: 10, 10
- Propanoate metabolism: 9, 14
- Glutamate metabolism: 9, 14
- Thiamine metabolism: 9, 9
- Alanine and aspartate metabolism: 9, 10
- Pyrimidine synthesis: 9, 14
- Pyrimidine catabolism: 9, 6
- Porphyrin and chlorophyll metabolism: 8, 7
- Heme synthesis: 8, 7
- Glutathione metabolism: 7, 8
- Galactose metabolism: 7, 7
- Pentose and glucuronate interconversions: 6, 7
- Purine catabolism: 6, 11
- Tyrosine metabolism: 5, 8
- Unassigned: 5, 4
- Methane metabolism: 4, 6
- Fatty acid oxidation: 4, 7
- Urea cycle: 4, 3
- Nucleotide salvage pathway: 4, 4
- Cholesterol metabolism: 4, 3
- Sulfur metabolism: 4, 5
- Ascorbate and aldarate metabolism: 3, 3
- Benzoate degradation: 3, 3
- Naphthalene degradation: 3, 1
- Inositol phosphate metabolism: 3, 1
- Polycyclic aromatic hydrocarbon degradation: 2, 1
- Biotin metabolism: 2, 3
- Transport, extracellular: 2, 1
- Nucleotide sugar metabolism: 2, 0
- Tetrahydrobiopterin metabolism: 2, 2
- Drug metabolism: 2, 0
- Others: 2, 3
- ROS detoxification: 2, 5
- Carbon fixation pathways in prokaryotes: 1, 5
- Beta-alanine metabolism: 1, 0
- Aminobenzoate degradation: 1, 2
- Plant polysaccharide degradation: 1, 0
- tRNA Charging: 1, 1
- Miscellaneous: 1, 1
- Squalene and cholesterol synthesis: 1, 1
- Oxidative phosphorylation: 1, 1
- Nitrogen metabolism: 1, 1